filtered-Reactions.tbl (DriesClose/Validation-PaRMMoSaHN): pyrimidine deoxyribonucleotides de novo biosynthesis I
Organism: an organism or community that the file does not name
17 reactions and 2 genes.

- ATP + 2'-Deoxy-5-hydroxymethylcytidine-5'-diphosphate ⇌ ADP + 2'-Deoxy-5-hydroxymethylcytidine-5'-triphosphate in the cytosol. ATP:2'-deoxy-5-hydroxymethylcytidine-5'-diphosphate phosphotransferase (EC 2.7.4.6), encoded by BPNJPA_00845.
- ATP + UDP ⇌ ADP + UTP in the cytosol. ATP:UDP phosphotransferase (EC 2.7.4.6), encoded by BPNJPA_00845.
- ATP + GDP ⇌ ADP + GTP in the cytosol. ATP:GDP phosphotransferase (EC 2.7.4.6), encoded by BPNJPA_00845.
- ATP + NDP ⇌ ADP + NTP in the cytosol. ATP:nucleoside-diphosphate phosphotransferase (EC 2.7.4.6), encoded by BPNJPA_00845.
- ATP + CDP ⇌ ADP + CTP in the cytosol. ATP:CDP phosphotransferase (EC 2.7.4.6), encoded by BPNJPA_00845.
- ATP + IDP ⇌ ADP + ITP in the cytosol. ATP:IDP phosphotransferase (EC 2.7.4.6), encoded by BPNJPA_00845.
- ATP + dTDP ⇌ ADP + TTP in the cytosol. ATP:dTDP phosphotransferase (EC 2.7.4.6), encoded by BPNJPA_00845.
- ATP + dIDP ⇌ ADP + dITP in the cytosol. ATP:dIDP phosphotransferase (EC 2.7.4.6), encoded by BPNJPA_00845.
- ATP + dADP ⇌ ADP + dATP in the cytosol. ATP:dADP phosphotransferase (EC 2.7.4.6), encoded by BPNJPA_00845.
- ATP + dGDP ⇌ ADP + dGTP in the cytosol. ATP:dGDP phosphotransferase (EC 2.7.4.6), encoded by BPNJPA_00845.
- ATP + dCDP ⇌ ADP + dCTP in the cytosol. ATP:dCDP phosphotransferase (EC 2.7.4.6), encoded by BPNJPA_00845.
- ATP + dUDP ⇌ ADP + dUTP in the cytosol. ATP:dUDP phosphotransferase (EC 2.7.4.6), encoded by BPNJPA_00845.
- ADP + trdrd → H2O + dADP + trdox in the cytosol. 2'-Deoxyadenosine 5'-diphosphate:oxidized-thioredoxin 2'-oxidoreductase (EC 1.17.4.1), encoded by BPNJPA_00670.
- H2O + trdox + 2'-Deoxyribonucleoside diphosphate ⇌ trdrd + Ribonucleoside diphosphate in the cytosol. 2'-Deoxyribonucleoside diphosphate:oxidized-thioredoxin 2'-oxidoreductase (EC 1.17.4.1), encoded by BPNJPA_00670.
- GDP + trdrd → H2O + dGDP + trdox in the cytosol. 2'-Deoxyguanosine 5'-diphosphate:oxidized-thioredoxin 2'-oxidoreductase (EC 1.17.4.1), encoded by BPNJPA_00670.
- UDP + trdrd → H2O + dUDP + trdox in the cytosol. 2'-Deoxyuridine 5'-diphosphate:oxidized-thioredoxin 2'-oxidoreductase (EC 1.17.4.1), encoded by BPNJPA_00670.
- CDP + trdrd → H2O + dCDP + trdox in the cytosol. 2'-Deoxycytidine diphosphate:oxidized-thioredoxin 2'-oxidoreductase (EC 1.17.4.1), encoded by BPNJPA_00670.

Genes: BPNJPA_00845, BPNJPA_00670